# De Novo Triacylglycerol Biosynthesis TG(14:0/14:1(9Z)/20:4(5Z,8Z,11Z,14Z)) (SMP0016400, PW017275)

Organism: Homo sapiens
Category: Metabolic

## Description
A triglyceride (TG, triacylglycerol, TAG, or triacylglyceride) is an ester derived from glycerol and three fatty acids. Triglycerides are the main constituents of body fat in humans and other animals, as well as vegetable fat. They are also present in the blood to enable the bidirectional transference of adipose fat and blood glucose from the liver, and are a major component of human skin oils. (Wikipedia) De novo biosynthesis of triglycerides is also known as the phosphatidic acid pathway, and it is mainly associated with the liver and adipose tissue. All membrane-localized enzymes are coloured dark green in the image. First, dihydroxyacetone phosphate (or glycerone phosphate) from glycolysis is used by the cytosolic enzyme glycerol-3-phosphate dehydrogenase [NAD(+)] to synthesize sn-glycerol 3-phosphate. Second, the mitochondrial outer membrane enzyme glycerol-3-phosphate acyltransferase esterifies an acyl-group to the sn-1 position of sn-glycerol 3-phosphate to form 1-acyl-sn-glycerol 3-phosphate (lysophosphatidic acid or LPA). The next three steps are localized to the endoplasmic reticulum membrane. The enzyme 1-acyl-sn-glycerol-3-phosphate acyltransferase converts LPA into phosphatidic acid (1,2-diacyl-sn-glycerol 3-phosphate) by esterifying an acyl-group to the sn-2 position of the glycerol backbone. Next, magnesium-dependent phosphatidate phosphatase catalyzes the conversion of phosphatidic acid into diacylglycerol. Last, the enzyme diacylglycerol O-acyltransferase synthesizes triacylglycerol from diacylglycerol and a fatty acyl-CoA.

## Reactions
1. NADH + Dihydroxyacetone phosphate + Hydrogen Ion => NAD + Glycerol 3-phosphate; enzyme: Glycerol-3-phosphate dehydrogenase [NAD(+)], cytoplasmic (GPD1)
2. Tetradecanoyl-CoA + Glycerol 3-phosphate => Coenzyme A + LPA(14:0/0:0); enzyme: Glycerol-3-phosphate acyltransferase 1, mitochondrial (GPAM)
3. LPA(14:0/0:0) + Myristoleoyl-CoA => Coenzyme A + PA(14:0/14:1(9Z)); enzyme: 1-acyl-sn-glycerol-3-phosphate acyltransferase alpha (AGPAT1)
4. PA(14:0/14:1(9Z)) + Water => DG(14:0/14:1(9Z)/0:0) + Phosphate; enzyme: Phosphatidate phosphatase LPIN1 (LPIN1)
5. Arachidonyl-CoA + DG(14:0/14:1(9Z)/0:0) => Coenzyme A + TG(14:0/14:1(9Z)/20:4(5Z,8Z,11Z,14Z)); enzyme: Diacylglycerol O-acyltransferase 1 (DGAT1)

## Linked pathways
Glycolysis via Dihydroxyacetone phosphate

## Proteins
Glycerol-3-phosphate acyltransferase 1, mitochondrial (GPAM, Q9HCL2); Glycerol-3-phosphate dehydrogenase [NAD(+)], cytoplasmic (GPD1, P21695); 1-acyl-sn-glycerol-3-phosphate acyltransferase alpha (AGPAT1, Q99943); Diacylglycerol O-acyltransferase 1 (DGAT1, O75907); Phosphatidate phosphatase LPIN1 (LPIN1, Q14693)

## Metabolites
Arachidonyl-CoA; Coenzyme A; DG(14:0/14:1(9Z)/0:0); Dihydroxyacetone phosphate; Glycerol 3-phosphate; Hydrogen Ion; LPA(14:0/0:0); Myristoleoyl-CoA; NAD; NADH; PA(14:0/14:1(9Z)); Phosphate; TG(14:0/14:1(9Z)/20:4(5Z,8Z,11Z,14Z)); Tetradecanoyl-CoA; Water

## References
PMID 18238778, PMID 21873652, PMID 16214399, PMID 8944226, PMID 24549054, PMID 7772607, PMID 14702039, PMID 17974005